Path2Models BMID000000142418: alpha-Linolenic acid metabolism
Organism: Helicobacter cetorum (strain ATCC BAA-540 / MIT 99-5656)
2 reactions and 1 gene.
The model assigns no subsystems; reactions are grouped by the KEGG pathway of their KEGG reaction, so a group may be only a fragment of its pathway. Arrows are two-way because the pipeline did not curate directions.

- alpha-linolenate + 1-acylglycerophosphocholine <-> a 1,2-diacyl-sn-glycero-3-phosphocholine + H2O in the intracellular. R07859 (EC 3.1.1.4), encoded by HCD_01535.
- 2-acylglycerophosphocholine + alpha-linolenate <-> a 1,2-diacyl-sn-glycero-3-phosphocholine + H2O in the intracellular. R07860 (EC 3.1.1.32), encoded by HCD_01535.